# Cardiolipin Biosynthesis CL(22:5(7Z,10Z,13Z,16Z,19Z)/14:0/14:0/14:0) (SMP0673520)

Organism: Rattus norvegicus
Category: Metabolite Pathway / Metabolic
Propagated by homology from SMP0229740

## Summary
Cardiolipin (CL) is an important component of the inner mitochondrial membrane where it constitutes about 20% of the total lipid composition. It is essential for the optimal function of numerous enzymes that are involved in mitochondrial energy metabolism (Wikipedia). Cardiolipin biosynthesis occurs mainly in the mitochondria, but there also exists an alternative synthesis route for CDP-diacylglycerol that takes place in the endoplasmic reticulum. This second route may supplement this pathway. All membrane-localized enzymes are coloured dark green in the image. First, dihydroxyacetone phosphate (or glycerone phosphate) from glycolysis is used by the cytosolic enzyme glycerol-3-phosphate dehydrogenase [NAD(+)] to synthesize sn-glycerol 3-phosphate. Second, the mitochondrial outer membrane enzyme glycerol-3-phosphate acyltransferase esterifies an acyl-group to the sn-1 position of sn-glycerol 3-phosphate to form 1-acyl-sn-glycerol 3-phosphate (lysophosphatidic acid or LPA). Third, the enzyme 1-acyl-sn-glycerol-3-phosphate acyltransferase converts LPA into phosphatidic acid (PA or 1,2-diacyl-sn-glycerol 3-phosphate) by esterifying an acyl-group to the sn-2 position of the glycerol backbone. PA is then transferred to the inner mitochondrial membrane to continue cardiolipin synthesis. Fourth, magnesium-dependent phosphatidate cytidylyltransferase catalyzes the conversion of PA into CDP-diacylglycerol. Fifth, CDP-diacylglycerol--glycerol-3-phosphate 3-phosphatidyltransferase synthesizes phosphatidylglycerophosphate (PGP). Sixth, phosphatidylglycerophosphatase and protein-tyrosine phosphatase dephosphorylates PGP to form phosphatidylglycerol (PG). Last, cardiolipin synthase catalyzes the synthesis of cardiolipin by transferring a phosphatidyl group from a second CDP-diacylglycerol to PG. It requires a divalent metal cation cofactor.

## References
PMID 15057822, PMID 22673903, PMID 15489334, PMID 15632090